A KEGG organism pathway
Organism: Bacillus sp. R45 (Prokaryotes > Bacteria > Bacilli > Bacillus)
The steps and any description are KEGG's general ones. This genome's genes are matched to them by orthology.
Only part of this genome's gene assignments is listed here.

## Reactions
  Sulfate => Adenylyl sulfate. ATP + Sulfate <=> Diphosphate + Adenylyl sulfate (R00529, EC 2.7.7.4). Catalysed by sulfate adenylyltransferase: sat (L3V45_07700).
  (2S,4S)-4-Hydroxy-2,3,4,5-tetrahydrodipicolinate => 2,3,4,5-Tetrahydrodipicolinate. 2,3,4,5-Tetrahydrodipicolinate + NAD+ + H2O <=> (2S,4S)-4-Hydroxy-2,3,4,5-tetrahydrodipicolinate + NADH + H+ (R04198, EC 1.17.1.8). Catalysed by 4-hydroxy-tetrahydrodipicolinate reductase: dapB (L3V45_10865).
  (2S,4S)-4-Hydroxy-2,3,4,5-tetrahydrodipicolinate => 2,3,4,5-Tetrahydrodipicolinate. 2,3,4,5-Tetrahydrodipicolinate + NADP+ + H2O <=> (2S,4S)-4-Hydroxy-2,3,4,5-tetrahydrodipicolinate + NADPH + H+ (R04199, EC 1.17.1.8). Catalysed by 4-hydroxy-tetrahydrodipicolinate reductase: dapB.

## Other genes on the map
  asd (L3V45_08285): aspartate-semialdehyde dehydrogenase [K00133; EC 1.2.1.11]

Name of this pathway: Monobactam biosynthesis - Bacillus sp. R45
KEGG pathway bacx00261
Class: Metabolism > Biosynthesis of other secondary metabolites
